Pathway: Streptomycin biosynthesis - Salmonella enterica subsp. enterica serovar Typhi Ty2
KEGG pathway stt00521
Organism: Salmonella enterica subsp. enterica serovar Typhi Ty2 (Prokaryotes > Bacteria > Enterobacteria > Salmonella)
Genes are placed on KEGG's reference pathway by orthology. The organism may not use every step.
Class: Metabolism > Biosynthesis of other secondary metabolites

Streptomycin is an aminocyclitol-aminoglycoside antibiotic produced by Streptomyces griseus. Streptomycin consists of aminocyclitol (streptidine), 6-deoxyhexose (streptose), and N-methyl-L-glucosamine moieties, which are formed by independent biosynthetic pathways. All of the moieties are derived from D-glucose. The streptidine moiety is synthesized via myo-inositol, which is then oxidized at C-1 and transaminated to give scyllo-inosamine. After phosphorylation, the compound is transamidinated by arginine. The same procedure is repeated at the C-3 position. The streptose moiety is made from D-glucose via a dTDP-glucose pathway. The exact biosynthetic route for the N-methyl-L-glucosamine moiety is unknown, though the biosynthetic gene cluster have been proposed.

[dTDP-L-Rha biosynthesis, Glc-1P => dTDP-L-Rha (module M00793, complete in this genome)]
1) D-Glucose 1-phosphate => dTDP-glucose. dTTP + D-Glucose 1-phosphate <=> Diphosphate + dTDP-glucose (R02328, EC 2.7.7.24). Catalysed by glucose-1-phosphate thymidylyltransferase: rfbA (t0777), rffH (t3374).
2) dTDP-glucose => dTDP-4-oxo-6-deoxy-D-glucose. dTDP-glucose <=> dTDP-4-oxo-6-deoxy-D-glucose + H2O (R06513, EC 4.2.1.46). Catalysed by dTDP-glucose 4,6-dehydratase: rfbB (t0775), rffG (t3375).
3) dTDP-4-oxo-6-deoxy-D-glucose <=> dTDP-4-dehydro-beta-L-rhamnose (R06514, EC 5.1.3.13). Catalysed by dTDP-4-dehydrorhamnose 3,5-epimerase: rfbC (t0778).
4) dTDP-4-dehydro-beta-L-rhamnose => dTDP-L-rhamnose. dTDP-L-rhamnose + NADP+ <=> dTDP-4-dehydro-beta-L-rhamnose + NADPH + H+ (R02777, EC 1.1.1.133). Catalysed by dTDP-4-dehydrorhamnose reductase: rfbD (t0776).

[Further reactions]
- D-Glucose 1-phosphate <=> D-Glucose 6-phosphate (R08639, EC 5.4.2.2). Catalysed by phosphoglucomutase: pgm (t2177).
- 1D-myo-Inositol 3-phosphate => myo-Inositol. 1D-myo-Inositol 3-phosphate + H2O <=> myo-Inositol + Orthophosphate (R01187, EC 3.1.3.25). Catalysed by myo-inositol-1(or 4)-monophosphatase: suhB (t0310).
- D-Glucose => D-Glucose 6-phosphate. ATP + D-Glucose <=> ADP + D-Glucose 6-phosphate (R00299, EC 2.7.1.2). Catalysed by glucokinase: glk (t0454).

[Compounds on the reference map, across all species]
D-Glucose; D-Glucose 6-phosphate; D-Glucose 1-phosphate; myo-Inositol; Streptomycin; dTDP-4-dehydro-beta-L-rhamnose; 2,4,6/3,5-Pentahydroxycyclohexanone; dTDP-glucose; Streptidine 6-phosphate; Streptomycin 6-phosphate; 1-Amino-1-deoxy-scyllo-inositol; Dihydrostreptomycin 6-phosphate; 1-Amino-1-deoxy-scyllo-inositol 4-phosphate; 1-Guanidino-1-deoxy-scyllo-inositol 4-phosphate; 1D-1-Guanidino-3-amino-1,3-dideoxy-scyllo-inositol; dTDP-L-rhamnose; dTDP-L-dihydrostreptose; 1D-myo-Inositol 3-phosphate; 1-Guanidino-1-deoxy-scyllo-inositol; 1D-1-Guanidino-1-deoxy-3-dehydro-scyllo-inositol; O-(1->4)-alpha-L-Dihydrostreptosyl-streptidine 6-phosphate; NDP-N-methyl-L-glucosamine; N1-Amidinostreptamine 6-phosphate; dTDP-4-oxo-6-deoxy-D-glucose

[Modules complete in this genome]
- dTDP-L-Rha biosynthesis, Glc-1P => dTDP-L-Rha (M00793)

[Drugs]
- Streptomycin (INN)

[Related pathways]
- Polyketide sugar unit biosynthesis
